# De Novo Triacylglycerol Biosynthesis TG(20:2(11Z,14Z)/22:5(4Z,7Z,10Z,13Z,16Z)/18:3(9Z,12Z,15Z)) (PW142879)

Organism: Mus musculus
Category: Metabolic
Propagated by homology from PW035698

## Summary
A triglyceride (TG, triacylglycerol, TAG, or triacylglyceride) is an ester derived from glycerol and three fatty acids. Triglycerides are the main constituents of body fat in humans and other animals, as well as vegetable fat. They are also present in the blood to enable the bidirectional transference of adipose fat and blood glucose from the liver, and are a major component of human skin oils. (Wikipedia) De novo biosynthesis of triglycerides is also known as the phosphatidic acid pathway, and it is mainly associated with the liver and adipose tissue. All membrane-localized enzymes are coloured dark green in the image. First, dihydroxyacetone phosphate (or glycerone phosphate) from glycolysis is used by the cytosolic enzyme glycerol-3-phosphate dehydrogenase [NAD(+)] to synthesize sn-glycerol 3-phosphate. Second, the mitochondrial outer membrane enzyme glycerol-3-phosphate acyltransferase esterifies an acyl-group to the sn-1 position of sn-glycerol 3-phosphate to form 1-acyl-sn-glycerol 3-phosphate (lysophosphatidic acid or LPA). The next three steps are localized to the endoplasmic reticulum membrane. The enzyme 1-acyl-sn-glycerol-3-phosphate acyltransferase converts LPA into phosphatidic acid (1,2-diacyl-sn-glycerol 3-phosphate) by esterifying an acyl-group to the sn-2 position of the glycerol backbone. Next, magnesium-dependent phosphatidate phosphatase catalyzes the conversion of phosphatidic acid into diacylglycerol. Last, the enzyme diacylglycerol O-acyltransferase synthesizes triacylglycerol from diacylglycerol and a fatty acyl-CoA.

## Reactions among these elements
1. Dihydroxyacetone phosphate + NADH => Glycerol 3-phosphate + NAD; catalysed by Glycerol-3-phosphate dehydrogenase [NAD(+)], cytoplasmic (Gpd1)
2. Eicosadienoyl-CoA + Glycerol 3-phosphate => Coenzyme A + LysoPA(20:2(11Z,14Z)/0:0); catalysed by Glycerol-3-phosphate acyltransferase (Gpam)
3. LysoPA(20:2(11Z,14Z)/0:0) + Osbondoyl-CoA => Coenzyme A + PA(20:2(11Z,14Z)/22:5(4Z,7Z,10Z,13Z,16Z)); catalysed by 1-Acyl-sn-glycerol-3-phosphate acyltransferase (Agpat2)
4. PA(20:2(11Z,14Z)/22:5(4Z,7Z,10Z,13Z,16Z)) + Water => DG(20:2(11Z,14Z)/22:5(4Z,7Z,10Z,13Z,16Z)/0:0) + Phosphate; catalysed by Phosphatidate phosphatase (Lpin1)
5. DG(20:2(11Z,14Z)/22:5(4Z,7Z,10Z,13Z,16Z)/0:0) + α-Linolenoyl-CoA => TG(20:2(11Z,14Z)/22:5(4Z,7Z,10Z,13Z,16Z)/18:3(9Z,12Z,15Z)) + Coenzyme A; catalysed by Diacylglycerol O-acyltransferase

## Proteins
Glycerol-3-phosphate dehydrogenase [NAD(+)], cytoplasmic (Gpd1, P13707); Glycerol-3-phosphate dehydrogenase [NAD(+)], cytoplasmic (Gpd1, Q5DTS5); Glycerol-3-phosphate acyltransferase; 1-acyl-sn-glycerol-3-phosphate acyltransferase

## Genes in the diagram
Gpam, Agpat1, Lpin1, Dgat1

## Metabolites
Coenzyme A; DG(20:2(11Z,14Z)/22:5(4Z,7Z,10Z,13Z,16Z)/0:0); Dihydroxyacetone phosphate; Eicosadienoyl-CoA; Glycerol 3-phosphate; Hydrogen Ion; LysoPA(20:2(11Z,14Z)/0:0); NAD; NADH; Osbondoyl-CoA; PA(20:2(11Z,14Z)/22:5(4Z,7Z,10Z,13Z,16Z)); Phosphate; TG(20:2(11Z,14Z)/22:5(4Z,7Z,10Z,13Z,16Z)/18:3(9Z,12Z,15Z)); Water; α-Linolenoyl-CoA